One subsystem of 140.38 (emmamglass/ProbioticsAndWomensHealth), a genome-scale metabolic model of Borrelia hermsii: 4 reactions and 4 genes.
The model file names no subsystems; reactions are grouped by the subsystem or pathway that their identifiers have in BiGG, VMH, KEGG or MetaCyc, so a group may be only a fragment of its pathway.
Identifiers like bhr:BH0817 are KEGG genes, often of other species, which seem to stand in for this genome's matching genes.

- L-Alanine + UDP-MurNAc + ATP → UDP-N-acetylmuramoyl-L-alanine + ADP + Phosphate + H+ in the cytosol. UDP-N-acetylmuramate:L-alanine ligase (ADP-forming) (EC 6.3.2.8), encoded by bhr:BH0817.
- UDP-N-acetylmuramoyl-L-alanine + ATP + D-Glutamate → UDP-N-acetylmuramoyl-L-alanyl-D-glutamate + ADP + Phosphate + H+ in the cytosol. UDP-N-acetylmuramoyl-L-alanine:D-glutamate ligase(ADP-forming) (EC 6.3.2.9), encoded by bhr:BH0585.
- D-Glutamine + H2O → D-Glutamate + NH3 in the cytosol. D-Glutamine amidohydrolase (EC 3.5.1.2, 3.5.1.35, 3.5.1.38), encoded by hht:F506_08165.
- L-Glutamate ⇌ D-Glutamate in the cytosol. Glutamate Racemase (EC 5.1.1.3), encoded by bhr:BH0100.

Genes: bhr:BH0817, hht:F506_08165, bhr:BH0100, bhr:BH0585

Subsystem: D-Glutamine and D-glutamate metabolism